Thiamine metabolism in Streptococcus dysgalactiae subsp. equisimilis AC-2713
Subsystem of Path2Models BMID000000142589, a genome-scale metabolic model of Streptococcus dysgalactiae subsp. equisimilis AC-2713. It holds 5 reactions and 5 genes.
The model assigns no subsystems; reactions are grouped by the KEGG pathway of their KEGG reaction, so a group may be only a fragment of its pathway. Arrows are two-way because the pipeline did not curate directions.

- Thiamin triphosphate + ADP ⇌ ATP + Thiamine diphosphate in the intracellular. ATP:thiamine-diphosphate phosphotransferase (EC 2.7.4.15, 2.7.6.2), encoded by SDSE_2032. KEGG R00616.
- H(+) + AMP + Thiamine diphosphate ⇌ ATP + Thiamine in the intracellular. ATP:thiamine diphosphotransferase (EC 2.7.6.2), encoded by SDSE_2032. KEGG R00619.
- Thiamin triphosphate + H2O ⇌ H(+) + Thiamine diphosphate + phosphate in the intracellular. Thiamin-triphosphate phosphohydrolase (EC 3.6.1.28), encoded by SDSE_2032. KEGG R00618.
- L-cysteine zwitterion + [Enzyme]-cysteine ⇌ L-alanine zwitterion + [Enzyme]-S-sulfanylcysteine in the intracellular. L-cysteine:[ThiI] sulfurtransferase (EC 2.8.1.7), encoded by SDSE_0362 or SDSE_0821 or SDSE_0919. KEGG R07460.
- [Enzyme]-S-sulfanylcysteine + C15813 ⇌ C15814 in the intracellular. R07461, encoded by SDSE_0822. KEGG R07461.

Genes: SDSE_2032, SDSE_0822, SDSE_0362, SDSE_0821, SDSE_0919